Cardiolipin Biosynthesis CL(20:2(11Z,14Z)/18:4(6Z,9Z,12Z,15Z)/18:1(9Z)/18:0) (SMP0706640)

Organism: Rattus norvegicus
Category: Metabolite Pathway / Metabolic
Propagated by homology from SMP0243944

Summary
Cardiolipin (CL) is an important component of the inner mitochondrial membrane where it constitutes about 20% of the total lipid composition. It is essential for the optimal function of numerous enzymes that are involved in mitochondrial energy metabolism (Wikipedia). Cardiolipin biosynthesis occurs mainly in the mitochondria, but there also exists an alternative synthesis route for CDP-diacylglycerol that takes place in the endoplasmic reticulum. This second route may supplement this pathway. All membrane-localized enzymes are coloured dark green in the image. First, dihydroxyacetone phosphate (or glycerone phosphate) from glycolysis is used by the cytosolic enzyme glycerol-3-phosphate dehydrogenase [NAD(+)] to synthesize sn-glycerol 3-phosphate. Second, the mitochondrial outer membrane enzyme glycerol-3-phosphate acyltransferase esterifies an acyl-group to the sn-1 position of sn-glycerol 3-phosphate to form 1-acyl-sn-glycerol 3-phosphate (lysophosphatidic acid or LPA). Third, the enzyme 1-acyl-sn-glycerol-3-phosphate acyltransferase converts LPA into phosphatidic acid (PA or 1,2-diacyl-sn-glycerol 3-phosphate) by esterifying an acyl-group to the sn-2 position of the glycerol backbone. PA is then transferred to the inner mitochondrial membrane to continue cardiolipin synthesis. Fourth, magnesium-dependent phosphatidate cytidylyltransferase catalyzes the conversion of PA into CDP-diacylglycerol. Fifth, CDP-diacylglycerol--glycerol-3-phosphate 3-phosphatidyltransferase synthesizes phosphatidylglycerophosphate (PGP). Sixth, phosphatidylglycerophosphatase and protein-tyrosine phosphatase dephosphorylates PGP to form phosphatidylglycerol (PG). Last, cardiolipin synthase catalyzes the synthesis of cardiolipin by transferring a phosphatidyl group from a second CDP-diacylglycerol to PG. It requires a divalent metal cation cofactor.

References
PMID 15057822, PMID 22673903, PMID 15489334, PMID 15632090